One subsystem of Model Exported from COBRA Toolbox (hongzhonglu/yeast_GEM_multi_omics_analysis), a genome-scale metabolic model of Saccharomyces cerevisiae S288C: 14 reactions and 4 genes.

1. acetyl-CoA C-acetyltransferase
   2 acetyl-CoA <=> acetoacetyl-CoA + CoA  (cytoplasm)
   Genes: ERG10 [YPL028W]

2. acetyl-CoA C-acetyltransferase
   2 acetyl-CoA <=> acetoacetyl-CoA + CoA  (cytoplasm)
   Genes: ERG10 [YPL028W]

3. acyl-CoA oxidase (tetracosanoyl-CoA)
   oxygen + tetracosanoyl-CoA => hydrogen peroxide + trans-tetracos-2-enoyl-CoA  (cytoplasm)
   Genes: POX1 [YGL205W]
   Note: MetaNetX ID curated (PR #220)

4. 2-enoyl-CoA hydratase (3-hydroxytetracosanoyl-CoA)
   H2O + trans-tetracos-2-enoyl-CoA => (R)-3-hydroxytetracosanoyl-CoA  (cytoplasm)
   Genes: FOX2 [YKR009C]
   Note: MetaNetX ID curated (PR #220)

5. 3-hydroxyacyl-CoA dehydrogenase (3-oxotetracosanoyl-CoA)
   NAD + (R)-3-hydroxytetracosanoyl-CoA => H+ + NADH + 3-oxotetracosanoyl-CoA  (cytoplasm)
   Genes: FOX2 [YKR009C]

6. acetyl-CoA C-acyltransferase (docosanoyl-CoA)
   CoA + 3-oxotetracosanoyl-CoA => acetyl-CoA + docosanoyl-CoA  (cytoplasm)
   Genes: POT1 [YIL160C]

7. acyl-CoA oxidase (docosanoyl-CoA)
   oxygen + docosanoyl-CoA => hydrogen peroxide + trans-docos-2-enoyl-CoA  (cytoplasm)
   Genes: POX1 [YGL205W]

8. 2-enoyl-CoA hydratase (3-hydroxydocosanoyl-CoA)
   H2O + trans-docos-2-enoyl-CoA => (R)-3-hydroxydocosanoyl-CoA  (cytoplasm)
   Genes: FOX2 [YKR009C]

9. 3-hydroxyacyl-CoA dehydrogenase (3-oxodocosanoyl-CoA)
   NAD + (R)-3-hydroxydocosanoyl-CoA => H+ + NADH + 3-oxodocosanoyl-CoA  (cytoplasm)
   Genes: FOX2 [YKR009C]

10. acetyl-CoA C-acyltransferase (icosanoyl-CoA)
   CoA + 3-oxodocosanoyl-CoA => acetyl-CoA + icosanoyl-CoA  (cytoplasm)
   Genes: POT1 [YIL160C]

11. acyl-CoA oxidase (icosanoyl-CoA)
   oxygen + icosanoyl-CoA => hydrogen peroxide + trans-icos-2-enoyl-CoA  (cytoplasm)
   Genes: POX1 [YGL205W]

12. 2-enoyl-CoA hydratase (3-hydroxyicosanoyl-CoA)
   H2O + trans-icos-2-enoyl-CoA => (R)-3-hydroxyicosanoyl-CoA  (cytoplasm)
   Genes: FOX2 [YKR009C]

13. 3-hydroxyacyl-CoA dehydrogenase (3-oxoicosanoyl-CoA)
   NAD + (R)-3-hydroxyicosanoyl-CoA => H+ + NADH + 3-oxoicosanoyl-CoA  (cytoplasm)
   Genes: FOX2 [YKR009C]

14. acetyl-CoA C-acyltransferase (stearoyl-CoA)
   CoA + 3-oxoicosanoyl-CoA => acetyl-CoA + stearoyl-CoA  (cytoplasm)
   Genes: POT1 [YIL160C]

Subsystem: Fatty acid degradation